Organism: Homo sapiens
Category: Metabolic

Description:
A triglyceride (TG, triacylglycerol, TAG, or triacylglyceride) is an ester derived from glycerol and three fatty acids. Triglycerides are the main constituents of body fat in humans and other animals, as well as vegetable fat. They are also present in the blood to enable the bidirectional transference of adipose fat and blood glucose from the liver, and are a major component of human skin oils. (Wikipedia) De novo biosynthesis of triglycerides is also known as the phosphatidic acid pathway, and it is mainly associated with the liver and adipose tissue. All membrane-localized enzymes are coloured dark green in the image. First, dihydroxyacetone phosphate (or glycerone phosphate) from glycolysis is used by the cytosolic enzyme glycerol-3-phosphate dehydrogenase [NAD(+)] to synthesize sn-glycerol 3-phosphate. Second, the mitochondrial outer membrane enzyme glycerol-3-phosphate acyltransferase esterifies an acyl-group to the sn-1 position of sn-glycerol 3-phosphate to form 1-acyl-sn-glycerol 3-phosphate (lysophosphatidic acid or LPA). The next three steps are localized to the endoplasmic reticulum membrane. The enzyme 1-acyl-sn-glycerol-3-phosphate acyltransferase converts LPA into phosphatidic acid (1,2-diacyl-sn-glycerol 3-phosphate) by esterifying an acyl-group to the sn-2 position of the glycerol backbone. Next, magnesium-dependent phosphatidate phosphatase catalyzes the conversion of phosphatidic acid into diacylglycerol. Last, the enzyme diacylglycerol O-acyltransferase synthesizes triacylglycerol from diacylglycerol and a fatty acyl-CoA.

Reactions:
1. NADH + Dihydroxyacetone phosphate + Hydrogen Ion => NAD + Glycerol 3-phosphate; catalysed by Glycerol-3-phosphate dehydrogenase [NAD(+)], cytoplasmic (GPD1)
2. Meadoyl-CoA + Glycerol 3-phosphate => Coenzyme A + LPA(20:3(5Z,8Z,11Z)/0:0); catalysed by Glycerol-3-phosphate acyltransferase 1, mitochondrial (GPAM)
3. Nervonoyl-CoA + LPA(20:3(5Z,8Z,11Z)/0:0) => Coenzyme A + PA(20:3(5Z,8Z,11Z)/24:1(15Z)); catalysed by 1-acyl-sn-glycerol-3-phosphate acyltransferase alpha (AGPAT1)
4. PA(20:3(5Z,8Z,11Z)/24:1(15Z)) + Water => DG(20:3(5Z,8Z,11Z)/24:1(15Z)/0:0) + Phosphate; catalysed by Phosphatidate phosphatase LPIN1 (LPIN1)
5. DG(20:3(5Z,8Z,11Z)/24:1(15Z)/0:0) + Stearidonoyl-CoA => Coenzyme A + TG(20:3(5Z,8Z,11Z)/24:1(15Z)/18:4(6Z,9Z,12Z,15Z)); catalysed by Diacylglycerol O-acyltransferase 1 (DGAT1)

Linked pathways:
Glycolysis via Dihydroxyacetone phosphate

Proteins:
Glycerol-3-phosphate acyltransferase 1, mitochondrial (GPAM, Q9HCL2); Glycerol-3-phosphate dehydrogenase [NAD(+)], cytoplasmic (GPD1, P21695); 1-acyl-sn-glycerol-3-phosphate acyltransferase alpha (AGPAT1, Q99943); Diacylglycerol O-acyltransferase 1 (DGAT1, O75907); Phosphatidate phosphatase LPIN1 (LPIN1, Q14693)

Metabolites:
Coenzyme A; DG(20:3(5Z,8Z,11Z)/24:1(15Z)/0:0); Dihydroxyacetone phosphate; Glycerol 3-phosphate; Hydrogen Ion; LPA(20:3(5Z,8Z,11Z)/0:0); Meadoyl-CoA; NAD; NADH; Nervonoyl-CoA; PA(20:3(5Z,8Z,11Z)/24:1(15Z)); Phosphate; Stearidonoyl-CoA; TG(20:3(5Z,8Z,11Z)/24:1(15Z)/18:4(6Z,9Z,12Z,15Z)); Water

References:
PMID 18238778, PMID 21873652, PMID 16214399, PMID 8944226, PMID 24549054, PMID 7772607, PMID 14702039, PMID 17974005

Pathway: De Novo Triacylglycerol Biosynthesis TG(20:3(5Z,8Z,11Z)/24:1(15Z)/18:4(6Z,9Z,12Z,15Z)) (SMP0023214, PW024089)